One subsystem of Path2Models BMID000000142233, a genome-scale metabolic model of Escherichia coli O150:H5 (strain SE15): 40 reactions and 76 genes.
The model assigns no subsystems; reactions are grouped by the KEGG pathway of their KEGG reaction, so a group may be only a fragment of its pathway. Arrows are two-way because the pipeline did not curate directions.

- H2O + cis-aconitate(3-) <-> isocitrate(3-) in the intracellular. isocitrate hydro-lyase (cis-aconitate-forming) (EC 4.2.1.3), encoded by ECSF_0131 or ECSF_0697 or ECSF_1258.
- isocitrate(3-) <-> succinate(2-) + glyoxylate in the intracellular. isocitrate glyoxylate-lyase (succinate-forming) (EC 4.1.3.1), encoded by ECSF_3865.
- H2O + acetyl-CoA(4-) + glyoxylate <-> H(+) + CoA + (S)-malate in the intracellular. acetyl-CoA:glyoxylate C-acetyltransferase (thioester-hydrolysing, carboxymethyl-forming) (EC 2.3.3.9, 4.1.3.2), encoded by ECSF_2799 or ECSF_3864 or MetaCyc_GIA0_2859_MONOMER or MetaCyc_GIA0_3962_MONOMER.
- H(+) + NADH(2-) + oxaloacetate <-> NAD(+) + (S)-malate in the intracellular. (S)-malate:NAD+ oxidoreductase (EC 1.1.1.299, 1.1.1.37, 1.1.1.38), encoded by ECSF_3060 or MetaCyc_GIA0_1422_MONOMER.
- CoA + ATP + (S)-malate <-> (S)-malyl-CoA + ADP + phosphate in the intracellular. (S)-Malate:CoA ligase (ADP-forming) (EC 6.2.1.9), no gene assigned.
- acetyl-CoA(4-) + glyoxylate <-> (S)-malyl-CoA in the intracellular. (3S)-3-carboxy-3-hydroxypropanoyl-CoA glyoxylate-lyase (acetyl-CoA-forming) (EC 4.1.3.24), no gene assigned.
- H(+) + NADH(2-) + 3-hydroxypyruvate <-> D-glycerate + NAD(+) in the intracellular. D-Glycerate:NAD+ 2-oxidoreductase (EC 1.1.1.26, 1.1.1.29, 1.1.1.79, 1.1.1.81), encoded by ECSF_0932.
- H(+) + 3-phospho-D-glycerate + ADP <-> D-glycerate + ATP in the intracellular. ATP:(R)-glycerate 3-phosphotransferase (EC 2.7.1.31), encoded by ECSF_0476 or ECSF_2960 or MetaCyc_GIA0_484_MONOMER.
- H(+) + 3-hydroxypyruvate + NADPH <-> D-glycerate + NADP(+) in the intracellular. D-Glycerate:NADP+ 2-oxidoreductase (EC 1.1.1.79, 1.1.1.81, 1.1.1.92), encoded by ECSF_0932.
- H(+) + 2-hydroxy-3-oxopropanoate + NADPH <-> D-glycerate + NADP(+) in the intracellular. (R)-Glycerate:NADP+ oxidoreductase (EC 1.1.1.60), encoded by MetaCyc_GIA0_3022_MONOMER.
- H(+) + NADH(2-) + 2-hydroxy-3-oxopropanoate <-> D-glycerate + NAD(+) in the intracellular. (R)-Glycerate:NAD+ oxidoreductase (EC 1.1.1.-, 1.1.1.60), no gene assigned.
- formate + NAD(+) <-> NADH(2-) + CO(2) in the intracellular. Formate:NAD+ oxidoreductase (EC 1.2.1.2), encoded by ECSF_1388 or ECSF_1389 or ECSF_1390 or ECSF_3749 or ECSF_3750 or ECSF_3751 or ECSF_3752 or ECSF_3958 or ECSF_3959 or MetaCyc_GIA0_2567_MONOMER or MetaCyc_GIA0_2568_MONOMER or MetaCyc_GIA0_2569_MONOMER or MetaCyc_GIA0_2570_MONOMER or MetaCyc_GIA0_2571_MONOMER or MetaCyc_GIA0_2572_MONOMER or MetaCyc_GIA0_3834_MONOMER or MetaCyc_GIA0_3835_MONOMER.
- H(+) + oxalyl-CoA(5-) <-> CO(2) + formyl-CoA(4-) in the intracellular. oxalyl-CoA carboxy-lyase (formyl-CoA-forming) (EC 4.1.1.8), encoded by ECSF_2243.
- H(+) + 2 glyoxylate <-> CO(2) + 2-hydroxy-3-oxopropanoate in the intracellular. glyoxylate carboxy-lyase (dimerizing; tartronate-semialdehyde-forming) (EC 4.1.1.47), encoded by ECSF_0470 or MetaCyc_GIA0_478_MONOMER.
- 3-hydroxypyruvate <-> 2-hydroxy-3-oxopropanoate in the intracellular. hydroxypyruvate aldose-ketose-isomerase (EC 5.3.1.22), encoded by ECSF_0471.
- glycine + (6S)-5,6,7,8-tetrahydrofolate + NAD(+) <-> NADH(2-) + CO(2) + NH4(+) + (6R)-5,10-methylenetetrahydrofolate in the intracellular. glycine synthase (EC 1.4.4.2, 1.8.1.4, 2.1.2.10), encoded by ECSF_2698 or ECSF_2699.
- H(+) + CO(2) + ferrocytochrome b1 <-> formate + ferricytochrome b1 in the intracellular. Formate:ferricytochrome-b1 oxidoreductase (EC 1.2.2.1), encoded by MetaCyc_GIA0_3834_MONOMER or MetaCyc_GIA0_3835_MONOMER.
- H2O + 10-formyltetrahydrofolate(2-) <-> H(+) + formate + (6S)-5,6,7,8-tetrahydrofolate in the intracellular. 10-Formyltetrahydrofolate amidohydrolase (EC 3.5.1.10), encoded by ECSF_1213 or MetaCyc_GIA0_1241_MONOMER.
- H2O + N-formyl-L-methioninate <-> formate + L-methionine zwitterion in the intracellular. N-Formyl-L-methionine amidohydrolase (EC 3.5.1.31), encoded by MetaCyc_GIA0_3181_MONOMER.
- (6R)-5,10-methylenetetrahydrofolate + H2O + glycine <-> L-serine + (6S)-5,6,7,8-tetrahydrofolate in the intracellular. 5,10-Methylenetetrahydrofolate:glycine hydroxymethyltransferase (EC 2.1.2.1), encoded by ECSF_2389 or ECSF_2699 or MetaCyc_GIA0_2435_MONOMER.
- L-serine + glyoxylate <-> glycine + 3-hydroxypyruvate in the intracellular. L-Serine:glyoxylate aminotransferase (EC 2.6.1.45), encoded by ECSF_2389.
- H2O + glycolaldehyde + NAD(+) <-> 2 H(+) + NADH(2-) + glycolate in the intracellular. glycolaldehyde:NAD+ oxidoreductase (EC 1.2.1.21), encoded by ECSF_1343.
- hydrogen peroxide + glyoxylate <-> glycolate + dioxygen in the intracellular. Glycolate:oxygen 2-oxidoreductase (EC 1.1.3.-, 1.1.3.15), encoded by ECSF_2801 or ECSF_2802 or ECSF_0932 or MetaCyc_GIA0_2863_MONOMER.
- H(+) + NADPH + glyoxylate <-> glycolate + NADP(+) in the intracellular. glycolate:NADP+ oxidoreductase (EC 1.1.1.26, 1.1.1.79), encoded by ECSF_0932 or ECSF_2801 or ECSF_2802.
- H2O + 2-phosphonatoglycolate(3-) <-> glycolate + phosphate in the intracellular. 2-Phosphoglycolate phosphohydrolase (EC 3.1.3.18), encoded by ECSF_3206 or MetaCyc_GIA0_3276_MONOMER.
- H(+) + NADH(2-) + glyoxylate <-> glycolate + NAD(+) in the intracellular. Glycolate:NAD+ oxidoreductase (EC 1.1.1.26, 1.1.1.29, 1.1.1.79), encoded by ECSF_0932 or ECSF_2801 or ECSF_2802.
- AH2 + glyoxylate <-> glycolate + an oxidized electron acceptor in the intracellular. glycolate:acceptor 2-oxidoreductase (EC 1.1.99.14), encoded by ECSF_0932 or ECSF_2801 or ECSF_2802 or MetaCyc_GIA0_2861_MONOMER or MetaCyc_GIA0_2862_MONOMER or MetaCyc_GIA0_2863_MONOMER.
- H(+) + NADH(2-) + glycolaldehyde <-> ethylene glycol + NAD(+) in the intracellular. 1,2-Ethanediol:NAD+ oxidoreductase (EC 1.1.1.77), encoded by ECSF_2590.
- H(+) + NADPH + oxalyl-CoA(5-) <-> CoA + NADP(+) + glyoxylate in the intracellular. Glyoxylate:NADP+ oxidoreductase (CoA-oxalylating) (EC 1.2.1.17), no gene assigned.
- pyruvate + glyoxylate <-> 4-hydroxy-2-oxoglutarate(2-) in the intracellular. 4-hydroxy-2-oxoglutarate glyoxylate-lyase (pyruvate-forming) (EC 4.1.1.3, 4.1.2.14, 4.1.3.16), encoded by ECSF_1708.
- 2 H2O + dioxygen <-> 2 hydrogen peroxide in the intracellular. hydrogen-peroxide:hydrogen-peroxide oxidoreductase (EC 1.11.1.21, 1.11.1.6), encoded by ECSF_1593 or MetaCyc_GIA0_1623_MONOMER or MetaCyc_GIA0_3889_MONOMER.
- 2 H(+) + 3-phospho-D-glycerate + 2-phosphonatoglycolate(3-) <-> D-ribulose 1,5-bisphosphate(4-) + dioxygen in the intracellular. D-Ribulose 1,5-bisphosphate oxygenase (EC 4.1.1.-, 4.1.1.39), encoded by ECSF_2830 or ECSF_3682.
- H(+) + L-glutamine zwitterion + ADP + phosphate <-> NH4(+) + ATP + L-glutamate in the intracellular. L-Glutamate:ammonia ligase (ADP-forming) (EC 6.3.1.2), encoded by ECSF_3723 or ECSF_0448 or ECSF_1422 or MetaCyc_GIA0_3808_MONOMER.
- 2 H(+) + 2 reduced ferredoxin + 2-oxoglutarate + L-glutamine zwitterion <-> 2 oxidized ferredoxin + 2 L-glutamate in the intracellular. L-glutamate:ferredoxin oxidoreductase (transaminating) (EC 1.4.7.1), encoded by MetaCyc_GIA0_3107_MONOMER or MetaCyc_GIA0_3108_MONOMER.
- H2O + cis-aconitate(3-) <-> citrate in the intracellular. citrate hydro-lyase (cis-aconitate-forming) (EC 4.2.1.3, 4.2.1.4), encoded by ECSF_0131 or ECSF_0697 or ECSF_1258.
- H2O + acetyl-CoA(4-) + oxaloacetate <-> H(+) + CoA + citrate in the intracellular. acetyl-CoA:oxaloacetate C-acetyltransferase (thioester-hydrolysing) (EC 2.3.3.1, 2.3.3.3, 4.1.3.7), encoded by ECSF_0653 or ECSF_0555 or ECSF_0556 or ECSF_0557 or MetaCyc_GIA0_669_MONOMER.
- CoA + acetoacetyl-CoA(4-) <-> 2 acetyl-CoA(4-) in the intracellular. Acetyl-CoA:acetyl-CoA C-acetyltransferase (EC 2.3.1.16, 2.3.1.9), encoded by ECSF_2106 or ECSF_2659.
- succinyl-CoA(5-) <-> (R)-methylmalonyl-CoA(5-) in the intracellular. (R)-Methylmalonyl-CoA CoA-carbonylmutase (EC 5.4.99.2), encoded by ECSF_2710.
- H2O + oxaloacetate <-> L-tartrate in the intracellular. (R,R)-tartrate hydro-lyase (oxaloacetate-forming) (EC 4.2.1.32, 4.2.1.81), encoded by ECSF_2905 or ECSF_2906 or MetaCyc_GIA0_2965_MONOMER or MetaCyc_GIA0_2966_MONOMER.
- H2O + crotonoyl-CoA(4-) <-> (R)-3-hydroxybutanoyl-CoA(4-) in the intracellular. (3R)-3-Hydroxybutanoyl-CoA hydro-lyase (EC 1.1.1.36, 4.2.1.55), no gene assigned.

Subsystem: Glyoxylate and dicarboxylate metabolism